One subsystem of AGORA 1.03 Listeria monocytogenes SLCC 2378, a genome-scale metabolic model of Listeria monocytogenes SLCC 2378: 8 reactions and 7 genes.

reaction | equation | compartment | EC | gene rule | PMID
Acetyl-L,L-diaminopimelate aminotransferase | 2-Oxoglutarate + N6-Acetyl-LL-2,6-diaminoheptanedioate ⇌ N Acetyl L 2 amino 6 oxopimelate + L-glutamate(1-) | cytosol | - | 879088.6.peg.1031 | -
N-acetyl-L,L-diaminopimelate deacetylase irreversible | H2O + N6-Acetyl-LL-2,6-diaminoheptanedioate → LL-2,6-Diaminoheptanedioate + acetate | cytosol | - | 879088.6.peg.1037 | -
diaminopimelate epimerase | LL-2,6-Diaminoheptanedioate ⇌ meso-2,6-Diaminoheptanedioate | cytosol | 5.1.1.7 | 879088.6.peg.2037 | -
diaminopimelate decarboxylase | meso-2,6-Diaminoheptanedioate + H+ → CO2 + L-lysinium(1+) | cytosol | 4.1.1.20 | 879088.6.peg.1978 | -
lysine decarboxylase | H+ + L-lysinium(1+) → 1,5-Diaminopentane + CO2 | cytosol | 4.1.1.18 | 879088.6.peg.2708 | -
dihydrodipicolinate synthase | L-Aspartate 4-semialdehyde + pyruvate → 2,3-Dihydrodipicolinate + 2 H2O + H+ | cytosol | - | 879088.6.peg.1456 | -
dihydrodipicolinate reductase (NADPH) | 2,3-Dihydrodipicolinate + H+ + NADPH → NADP+ + 2,3,4,5-Tetrahydrodipicolinate | cytosol | 1.3.1.26 | 879088.6.peg.1932 | -
L-2-Amino-6-oxopimelate conversion to 2,3,4,5-Tetrahydrodipicolinate (spontaneous) | L-2-Amino-6-oxopimelate → H2O + H+ + 2,3,4,5-Tetrahydrodipicolinate | cytosol | - | - | -

Subsystem: Lysine metabolism